Sulfur metabolism in Helicobacter pylori B8
Subsystem of AGORA2 Helicobacter pylori B8, a genome-scale metabolic model of Helicobacter pylori B8, version 2.01. It holds 4 reactions and 6 genes.
Reactions are grouped by the subsystem they have in other AGORA2 strains.

- 2 Aryl thiol + Hydroperoxide ⇌ Water + alcohol + Oxidized thiol-containing reductant (R-S-S-R) in the cytoplasm. thiol-containing-reductant:hydroperoxide oxidoreductase, encoded by WP_000412936.1.
- Acetoacetate + Coenzyme M + Nicotinamide adenine dinucleotide phosphate ⇌ Carbon dioxide + Nicotinamide adenine dinucleotide phosphate - reduced + 2-(2-Oxopropylthio)ethanesulfonate in the cytoplasm. 2-mercaptoethanesulfonate,acetoacetate:NADP+ oxidoreductase, encoded by WP_000564427.1.
- proton + Nicotinamide adenine dinucleotide phosphate - reduced + Oxidized thioredoxin ⇌ Nicotinamide adenine dinucleotide phosphate + Reduced thioredoxin in the cytoplasm. Thioredoxin reductase (EC 1.8.1.9), encoded by HPB8_RS04905.
- 2 Reduced glutathione + thiosulfate(2-) ⇌ Oxidized glutathione + Hydrogen sulfide + Sulfite in the cytoplasm. Thiosulfate thiol sulfurtransferase, encoded by HPB8_RS02160 or WP_001147648.1 or HPB8_RS06375.